One subsystem of iCN718 strain model 470.2674, a genome-scale metabolic model of Acinetobacter baumannii strain 470.2674: 13 reactions and 15 genes.

1. HCO3 equilibration reaction, EC 4.2.1.1
   CO2 + H2O => H+ + Bicarbonate  (cytosol)
   Genes: ABAYE0262 or ABAYE2809

2. Nitrate reductase (Menaquinol-8)
   2 H+ [cytosol] + Menaquinol 8 [cytosol] + Nitrate [cytosol] => H2O [cytosol] + 2 H+ [extracellular space] + Menaquinone 8 [cytosol] + Nitrite [cytosol]
   Genes: ABAYE1546

3. Nitrite Reductase (NADH), EC 1.7.1.15, 1.7.1.4
   5 H+ + 3 NADH + Nitrite => 2 H2O + 3 NAD+ + Ammonium  (cytosol)
   Genes: ABAYE1544

4. Nitrite Reductase (NADPH), EC 1.7.1.4
   5 H+ + 3 NADPH + Nitrite => 2 H2O + 3 NADP+ + Ammonium  (cytosol)
   Genes: ABAYE1544

5. 2-nitropropane dioxygenase, EC 1.13.11.32, 1.13.12.16
   2 2-Nitropropane + O2 <=> 2 Acetone + 2 H+ + 2 Nitrite  (cytosol)
   Genes: ABAYE0966 or ABAYE2310

6. L-aspartase, EC 4.3.1.1
   L-Aspartate <=> Fumarate + Ammonium  (cytosol)
   Genes: aspA [ABAYE1921]

7. D-Amino acid dehydrogenase, EC 1.4.99.1
   D-Alanine + FAD + H2O <=> FADH2 + Ammonium + Pyruvate  (cytosol)
   Genes: ABAYE1567 or ABAYE3774

8. ANDO1
   Anthranilate + NADH + O2 => Catechol + CO2 + NAD+ + Ammonia  (cytosol)
   Genes: ABAYE1896 and ABAYE1897

9. ANDO2
   Anthranilate + NADPH + O2 => Catechol + CO2 + NADP+ + Ammonia  (cytosol)
   Genes: ABAYE1896 and ABAYE1897

10. Glutamate synthase (NADPH), EC 1.4.1.13
   2-Oxoglutarate + L-Glutamine + H+ + NADPH <=> 2 L-Glutamate + NADP+  (cytosol)
   Genes: ABAYE0298 and ABAYE0299

11. Glutamate synthase  NADH2, EC 1.4.1.14
   2-Oxoglutarate + L-Glutamine + H+ + NADH <=> 2 L-Glutamate + NAD+  (cytosol)
   Genes: ABAYE0298 and ABAYE0299

12. Glutamate dehydrogenase (NAD), EC 1.4.1.2, 1.4.1.3, 1.4.1.4
   L-Glutamate + H2O + NAD+ <=> 2-Oxoglutarate + 2 H+ + NADH + Ammonia  (cytosol)
   Genes: ABAYE0351 or ABAYE2764

13. Glutamate dehydrogenase (NADP), EC 1.4.1.13, 1.4.1.3, 1.4.1.4
   L-Glutamate + H2O + NADP+ <=> 2-Oxoglutarate + H+ + NADPH + Ammonium  (cytosol)
   Genes: ABAYE0351 or ABAYE2764

Subsystem: Nitrogen metabolism